# Cardiolipin Biosynthesis CL(16:0/18:1(11Z)/20:1(13Z)/22:0) (SMP0081106, PW082122)

Organism: Arabidopsis thaliana
Category: Metabolite Pathway / Metabolic

## Description
Cardiolipin (CL) is an important component of the inner mitochondrial membrane, and it is essential for the optimal function of numerous enzymes that are involved in mitochondrial energy metabolism (Wikipedia). Cardiolipin biosynthesis occurs mainly in the mitochondria. All membrane-localized enzymes are coloured dark green in the image. First, dihydroxyacetone phosphate (or glycerone phosphate) from glycolysis is used by the chloroplastic enzyme glycerol-3-phosphate dehydrogenase [NAD(+)] to synthesize sn-glycerol 3-phosphate. Second, the mitochondrial enzyme glycerol-3-phosphate acyltransferase esterifies an acyl-group to the sn-1 position of sn-glycerol 3-phosphate to form 1-acyl-sn-glycerol 3-phosphate (lysophosphatidic acid or LPA). Third, the enzyme 1-acyl-sn-glycerol-3-phosphate acyltransferase converts LPA into phosphatidic acid (PA or 1,2-diacyl-sn-glycerol 3-phosphate) by esterifying an acyl-group to the sn-2 position of the glycerol backbone. PA is then transferred to the inner mitochondrial membrane to continue cardiolipin synthesis. Fourth, magnesium-dependent phosphatidate cytidylyltransferase catalyzes the conversion of PA into CDP-diacylglycerol. Fifth, CDP-diacylglycerol--glycerol-3-phosphate 3-phosphatidyltransferase synthesizes phosphatidylglycerophosphate (PGP). Sixth, phosphatidylglycerophosphatase and protein-tyrosine phosphatase dephosphorylates PGP to form phosphatidylglycerol (PG). Last, cardiolipin synthase catalyzes the synthesis of cardiolipin by transferring a phosphatidyl group from a second CDP-diacylglycerol to PG. It requires a divalent metal cation cofactor.

## Reactions and transport
1. NADH + Dihydroxyacetone phosphate + Hydrogen Ion => NAD + Glycerol 3-phosphate; catalysed by Glycerol-3-phosphate dehydrogenase [NAD(+)], chloroplastic (DHAPRD)
2. Palmityl-CoA + Glycerol 3-phosphate => Coenzyme A + LPA(16:0/0:0); catalysed by glycerol-3-phosphate acyltransferase 1 (GPAT1)
3. LPA(16:0/0:0) + cis-Vaccenoyl-CoA => Coenzyme A + PA(16:0/18:1(11Z)); catalysed by 1-acyl-sn-glycerol-3-phosphate acyltransferase 3 (LPAT3)
4. Transport: PA(16:0/18:1(11Z)) [Mitochondrial Outer Membrane] => PA(16:0/18:1(11Z)) [Mitochondrial Inner Membrane]
5. Cytidine triphosphate + PA(16:0/18:1(11Z)) => CDP-DG(16:0/18:1(11Z)) + Pyrophosphate; catalysed by Phosphatidate cytidylyltransferase 1 (CDS1); EC 2.7.7.41
6. CDP-DG(16:0/18:1(11Z)) + Glycerol 3-phosphate => Cytidine monophosphate + PGP(16:0/18:1(11Z)); catalysed by CDP-diacylglycerol--glycerol-3-phosphate 3-phosphatidyltransferase 1, chloroplastic (PGP1); EC 2.7.8.5
7. Water + PGP(16:0/18:1(11Z)) => PG(16:0/18:1(11Z)) + Phosphate; catalysed by Putative dual specificity protein phosphatase DSP8 (AT2G35680)
8. PG(16:0/18:1(11Z)) + CDP-DG(20:1(13Z)/22:0) => Cytidine monophosphate + CL(16:0/18:1(11Z)/20:1(13Z)/22:0); catalysed by Cardiolipin synthase (CMP-forming), mitochondrial (CLS)

## Linked pathways
Glycolysis via Dihydroxyacetone phosphate

## Proteins
Cardiolipin synthase (CMP-forming), mitochondrial (CLS, Q93YW7); Phosphatidate cytidylyltransferase 1 (CDS1, O04928); 1-acyl-sn-glycerol-3-phosphate acyltransferase 3 (LPAT3, Q9SYC8); Putative dual specificity protein phosphatase DSP8 (AT2G35680, Q9ZQP1); glycerol-3-phosphate acyltransferase 1 (GPAT1, Q9SHJ5); CDP-diacylglycerol--glycerol-3-phosphate 3-phosphatidyltransferase 1, chloroplastic (PGP1, O80952); Glycerol-3-phosphate dehydrogenase [NAD(+)] 1, chloroplastic (DHAPRD, Q9SCX9)

## Metabolites
CDP-DG(16:0/18:1(11Z)); CDP-DG(20:1(13Z)/22:0); CL(16:0/18:1(11Z)/20:1(13Z)/22:0); Coenzyme A; Cytidine monophosphate; Cytidine triphosphate; Dihydroxyacetone phosphate; Glycerol 3-phosphate; Hydrogen Ion; LPA(16:0/0:0); NAD; NADH; PA(16:0/18:1(11Z)); PG(16:0/18:1(11Z)); PGP(16:0/18:1(11Z)); Palmityl-CoA; Phosphate; Pyrophosphate; Water; cis-Vaccenoyl-CoA

## References
PMID 22409430, PMID 22303259, PMID 9628582, PMID 27862469, PMID 14593172, PMID 12897259, PMID 11130712, PMID 14993207, PMID 9085581, PMID 12068104, PMID 10617197